One subsystem of humanGEM (SysBioChalmers/EnzymeConstrained_humanModels), a genome-scale metabolic model of Homo sapiens: 11 reactions and 13 genes.

1. 3Beta-Hydroxy-Delta5-Steroid Dehydrogenase, EC 1.1.1.145
   NAD+ + pregnenolone => H+ + NADH + pregn-5-ene-3,20-dione  (cytosol)
   Genes: HSD3B1 or HSD3B2
   Evidence: PMID 2243100, 2770297, 1944309, 12832414

2. Steroid Delta-Isomerase, EC 5.3.3.1
   pregn-5-ene-3,20-dione => progesterone  (cytosol)
   Genes: HSD3B1 or HSD3B2
   Evidence: PMID 2243100, 2770297, 1944309, 12832414

3. Steroid 17Alpha-Monooxygenase, EC 1.14.99.9
   H+ + NADPH + O2 + progesterone => 17alpha-hydroxyprogesterone + H2O + NADP+  (cytosol)
   Genes: CYP17A1
   Evidence: PMID 10406467

4. HMR_1985, EC 1.14.99.-
   17alpha-hydroxyprogesterone + NADPH + O2 => 4-androstene-3,17-dione + acetate + H2O + NADP+  (cytosol)
   Genes: CYP17A1 or BCO2
   Evidence: PMID 7578007, 10049998

5. Steroid 21-Monooxygenase, EC 1.14.99.10
   17alpha-hydroxyprogesterone + H+ + NADPH + O2 => 11-deoxycortisol + H2O + NADP+  (cytosol)
   Genes: ENSG00000198457 or ENSG00000206338 or CYP21A2 or ENSG00000232414 or ENSG00000233151 or ENSG00000235134
   Evidence: PMID 3487786, 3038528

6. HMR_1987, EC 1.14.99.-
   17alpha-hydroxyprogesterone + NADPH + O2 <=> 4-androstene-3,17-dione + acetate + H2O + NADP+  (endoplasmic reticulum)
   Genes: CYP17A1 or BCO2
   Evidence: PMID 7578007, 10049998

7. HMR_1995, EC 1.14.15.4
   11-deoxycortisol + H+ + NADPH + O2 => cortisol + H2O + NADP+  (mitochondria)
   Genes: CYP11B1 or CYP11B2
   Evidence: PMID 2592361, 1741400, 9536209

8. HMR_2000, EC 1.14.15.4, 1.14.99.-
   cortisol + H+ + NADPH + O2 => 11beta-hydroxyandrost-4-ene-3,17-dione + acetate + H2O + NADP+  (mitochondria)
   Genes: CYP17A1 or CYP11B1 or CYP11B2 or BCO2
   Evidence: PMID 10049998

9. 11Beta-Hydroxysteroid Dehydrogenase, EC 1.1.1.146
   cortisol + NADP+ => cortisone + H+ + NADPH  (cytosol)
   Genes: HSD11B1
   Evidence: PMID 1885595

10. HMR_1999, EC 1.14.15.4, 1.14.99.9
   cortisol + H+ + NADPH + O2 => 11beta-hydroxyandrost-4-ene-3,17-dione + acetate + H2O + NADP+  (cytosol)
   Genes: CYP17A1 or CYP11B1 or CYP11B2 or BCO2
   Evidence: PMID 10049998

11. HMR_2001, EC 1.14.15.4, 1.14.99.-
   cortisol + H+ + NADPH + O2 => 11beta-hydroxyandrost-4-ene-3,17-dione + acetate + H2O + NADP+  (endoplasmic reticulum)
   Genes: CYP17A1 or CYP11B1 or CYP11B2 or BCO2
   Evidence: PMID 10049998

Genes: HSD3B1, HSD3B2, CYP17A1, BCO2, ENSG00000198457, ENSG00000206338, CYP21A2, ENSG00000232414, ENSG00000233151, ENSG00000235134, CYP11B1, CYP11B2, HSD11B1

Subsystem: Glucocorticoid biosynthesis